Cardiolipin Biosynthesis CL(16:0/18:4(6Z,9Z,12Z,15Z)/20:4(5Z,8Z,11Z,14Z)/20:2(11Z,14Z)) (SMP0243784)

Organism: Homo sapiens
Category: Metabolic

Summary
Cardiolipin (CL) is an important component of the inner mitochondrial membrane where it constitutes about 20% of the total lipid composition. It is essential for the optimal function of numerous enzymes that are involved in mitochondrial energy metabolism (Wikipedia). Cardiolipin biosynthesis occurs mainly in the mitochondria, but there also exists an alternative synthesis route for CDP-diacylglycerol that takes place in the endoplasmic reticulum. This second route may supplement this pathway. All membrane-localized enzymes are coloured dark green in the image. First, dihydroxyacetone phosphate (or glycerone phosphate) from glycolysis is used by the cytosolic enzyme glycerol-3-phosphate dehydrogenase [NAD(+)] to synthesize sn-glycerol 3-phosphate. Second, the mitochondrial outer membrane enzyme glycerol-3-phosphate acyltransferase esterifies an acyl-group to the sn-1 position of sn-glycerol 3-phosphate to form 1-acyl-sn-glycerol 3-phosphate (lysophosphatidic acid or LPA). Third, the enzyme 1-acyl-sn-glycerol-3-phosphate acyltransferase converts LPA into phosphatidic acid (PA or 1,2-diacyl-sn-glycerol 3-phosphate) by esterifying an acyl-group to the sn-2 position of the glycerol backbone. PA is then transferred to the inner mitochondrial membrane to continue cardiolipin synthesis. Fourth, magnesium-dependent phosphatidate cytidylyltransferase catalyzes the conversion of PA into CDP-diacylglycerol. Fifth, CDP-diacylglycerol--glycerol-3-phosphate 3-phosphatidyltransferase synthesizes phosphatidylglycerophosphate (PGP). Sixth, phosphatidylglycerophosphatase and protein-tyrosine phosphatase dephosphorylates PGP to form phosphatidylglycerol (PG). Last, cardiolipin synthase catalyzes the synthesis of cardiolipin by transferring a phosphatidyl group from a second CDP-diacylglycerol to PG. It requires a divalent metal cation cofactor.

Reactions among these elements
1. Dihydroxyacetone phosphate + NADH => Glycerol 3-phosphate + NAD; enzyme: Glycerol-3-phosphate dehydrogenase [NAD(+)], cytoplasmic (GPD1)
2. LysoPA(16:0/0:0) + Stearidonoyl-CoA => Coenzyme A + PA(16:0/18:4(6Z,9Z,12Z,15Z)); enzyme: 1-Acyl-sn-glycerol-3-phosphate acyltransferase epsilon

Proteins
Glycerol-3-phosphate dehydrogenase [NAD(+)], cytoplasmic (GPD1, P21695); 1-Acyl-sn-glycerol-3-phosphate acyltransferase epsilon (AGPAT5, Q9NUQ2); Phosphatidate cytidylyltransferase 2 (CDS2, O95674); CDP-diacylglycerol--glycerol-3-phosphate 3-phosphatidyltransferase, mitochondrial (PGS1, Q32NB8); Phosphatidylglycerophosphatase and protein-tyrosine phosphatase 1 (PTPMT1, Q8WUK0); Cardiolipin synthase (CRLS1, Q9UJA2); Glycerol-3-phosphate acyltransferase

Genes in the diagram
GPAM

Metabolites
CDP-DG(20:4(5Z,8Z,11Z,14Z)/20:2(11Z,14Z)); Coenzyme A; Cytidine monophosphate; Cytidine triphosphate; Dihydroxyacetone phosphate; Glycerol 3-phosphate; Hydrogen Ion; LysoPA(16:0/0:0); NAD; NADH; PA(16:0/18:4(6Z,9Z,12Z,15Z)); PG(16:0/16:0); Phosphate; Pyrophosphate; Stearidonoyl-CoA; Water

References
PMID 16678169, PMID 21173190, PMID 22409430, PMID 18238778, PMID 16460752, PMID 24549054, PMID 7772607, PMID 14702039, PMID 17974005